AGORA2 Lactobacillus acidophilus La 14: Exchange/demand reaction
Organism: Lactobacillus acidophilus La 14
178 reactions and 123 genes.
Reactions are grouped by the subsystem they have in other AGORA2 strains.

- ATP + Water → ADP + proton + hydrogenphosphate in the cytoplasm. Demand for ATP, Cytosolic, no gene assigned. MetaNetX MNXR892.
- → DNA replication in the cytoplasm. DNA replication, encoded by LA14_RS05660 and unknown gene and (LA14_RS00030 or gyrA) and unknown gene and LA14_RS04900 and LA14_RS00010 and LA14_RS02780 and LA14_RS01905 and LA14_RS02785 and (LA14_RS04865 or LA14_RS08135) and LA14_RS06445 and (WP_003549374.1 or LA14_RS00025) and LA14_RS04935 and (LA14_RS03910 or SO785_RS04880 or dnaG or LA14_RS05980) and (LA14_RS04895 or SO785_RS03900) and LA14_RS06560 and LA14_RS07610 and LA14_RS04325 and (LA14_RS00040 or ssb) and LA14_RS01870 and (dnaA or LA14_RS00005) and LA14_RS05665 and (LA14_RS04990 or topA).
- → Protein biosynthesis in the cytoplasm. Protein biosynthesis, encoded by LA14_RS04850 and LA14_RS06635 and LA14_RS01420 and LA14_RS01535 and LA14_RS01425 and LA14_RS07575 and LA14_RS06515 and LA14_RS08030 and LA14_RS02070 and LA14_RS01525 and LA14_RS02805 and LA14_RS01530 and LA14_RS01295 and LA14_RS05835 and LA14_RS01435 and LA14_RS05990 and LA14_RS00035 and LA14_RS04065 and LA14_RS01470 and LA14_RS06410 and LA14_RS04330 and LA14_RS01605 and LA14_RS01795 and LA14_RS06395 and LA14_RS07440 and LA14_RS09750 and (LA14_RS01355 or tilS) and LA14_RS01565 and LA14_RS01735 and LA14_RS01480 and LA14_RS02800 and LA14_RS04775 and LA14_RS01495 and LA14_RS05985 and LA14_RS01445 and LA14_RS00930 and LA14_RS07955 and LA14_RS07605 and LA14_RS01500 and LA14_RS01455 and LA14_RS01560 and LA14_RS06020 and LA14_RS04210 and LA14_RS04335 and LA14_RS01840 and LA14_RS02795 and LA14_RS01510 and LA14_RS01465 and LA14_RS01730 and LA14_RS01485 and LA14_RS01600 and LA14_RS07580 and LA14_RS01020 and LA14_RS01040 and LA14_RS01475 and LA14_RS01440 and LA14_RS04780 and LA14_RS04100 and LA14_RS06320 and LA14_RS07495 and LA14_RS01575 and LA14_RS07870 and LA14_RS01845 and LA14_RS01450 and unknown gene and LA14_RS01460 and LA14_RS01515 and LA14_RS06630 and LA14_RS01520 and LA14_RS01555 and LA14_RS01490 and LA14_RS01375 and LA14_RS00045 and (fmt or LA14_RS06555) and LA14_RS07490 and (LA14_RS03770 or LA14_RS01505) and LA14_RS00055.
- → RNA transcription in the cytoplasm. RNA transcription, encoded by unknown gene and LA14_RS06270 and unknown genes and (rnpA or LA14_RS09745) and LA14_RS00415 and LA14_RS01410 and LA14_RS00410 and LA14_RS04950 and (SO785_RS07040 or LA14_RS06450) and LA14_RS01570 and LA14_RS01405 and (WP_003547618.1 or LA14_RS05975).
Boundary reactions, cytoplasm, leaves the system: 2-(Hydroxymethyl)phenol; 2-Oxobutanoate; 4-Hydroxy-benzyl alcohol; 5-deoxyribose; 5-Methylthio-D-ribose; glycolaldehyde; Hydroquinone; Sodium; Biotin; KDO(2)-lipid IV(A) with laurate; teichuronic acid (GlcA + GalNac, 45 repeating unit).
Boundary reactions, cytoplasm, both ways: 4,5-dihydroxy-2,3-pentanedione; Produced biomass; Peptidoglycan polymer (n-1 subunits).
Boundary reactions, extracellular, both ways: 2-Demethylmenaquinone 8; 4-Aminobenzoate; 5-Methyltetrahydrofolate; 7-Aminoclonazepam; chenodeoxycholate; lithocholate; taurolithocholate; glycolithocholate; Glycodeoxycholic Acid; Acetate; Acetaldehyde; N-acetyl-D-glucosamine; Adenine; Adenosylcobalamin; 2-Oxoglutarate; D-alanine; L-alanine; L-alanyl-L-aspartate; L-alanyl-L-glutamine; L-alanyl-L-glutamate; L-alanylglycine; L-alanyl-L-histidine; L-alanyl-L-leucine; L-alanyl-L-threonine; 7-Amino Nitrozepam; L-arabinose; Arbutin; L-arginine; L-asparagine; arsenite; arsenate; L-aspartate; Biotin; calcium(2+); Cadmium; cellobiose; L-cysteinylglycine; Chloramphenicol; Cholate; Chloride; Carbon dioxide; Co2+; Cu2+; L-cysteine; Clonazepam; deoxycholic acid; Dextrin; glycochenodeoxycholate; 2-deoxy-D-ribose; Ethanol; Fe3+; Folate; Formate; D-Fructose; Fumarate; D-Galactose; galactitol; D-Glucosamine; glycocholate; D-glucose; L-glutamine; L-glutamate; Glycine; Glycyl-L-asparagine; Glycyl-L-aspartate; Glycerol; Glycerol 3-phosphate; Gly-Cys; Glycyl-L-glutamine; Glycyl-L-glutamate; Glycylleucine; Glycyl-L-methionine; Glycylphenylalanine; Glycylproline; Glycyl-L-tyrosine; Guanine; proton; Water; Hydrogen sulfide; Hg2+; L-histidine; Hypoxanthine; L-isoleucine; potassium; Kestose (2 fru, 1 glc inulin-type fructo-oligosaccharide); Kestopentaose (4 fru, 1 glc inulin-type fructo-oligosaccharide); Kestotetraose (3 fru, 1 glc inulin-type fructo-oligosaccharide); D-lactate; L-lactate; Lactulose; Lactose; L-leucine; L-lysine; L-malate; Maltose; Maltohexaose; maltotriose; D-Mannose; D-Methionine; L-methionine; L-methionyl-L-alanine; L-methionine-R-sulfoxide; L-Methionine Sulfoxide; magnesium; Mn2+; D-Mannitol; Menaquinone 7; Menaquinone 8; Sodium; Nicotinate; Nicotinamide; Nitrosochloramphenicol; Ammonium; NMN; Nitrazepam, Benzalin, Neozepam; O2; octadecanoate (n-C18:0); Orotate; oxalate(2-); Lead; L-phenylalanine; Protoheme; hydrogenphosphate; (R)-Pantothenate; L-proline; Putrescine; Pyridoxamine; Pyridoxal; Pyridoxine; Ubiquinone-8; D-ribose; Riboflavin; Salicin; D-glucitol; D-serine; L-serine; Siroheme; sulfate; Spermidine; Stachyose; Succinate; Sucrose; Taurine; taurocholate; taurochenodeoxycholate; Taurodeoxycholic acid; 5,6,7,8-Tetrahydrofolate; Thiamin; L-threonine; Thymidine.
Boundary reactions, extracellular, both ways: Trehalose; L-tryptophan; Tryptamine; L-tyrosine; uracil; Urea; L-valine; Xanthine; Xylooligosaccharide, xylotetraose; Zinc.